Cardiolipin Biosynthesis CL(i-14:0/i-14:0/i-14:0/i-20:0) (SMP0062450, PW063402)

Organism: Homo sapiens
Category: Disease

Summary:
Cardiolipin (CL) is an important component of the inner mitochondrial membrane where it constitutes about 20% of the total lipid composition. It is essential for the optimal function of numerous enzymes that are involved in mitochondrial energy metabolism. (Wikipedia) Cardiolipin biosynthesis occurs mainly in the mitochondria, but there also exists an alternative synthesis route for CDP-diacylglycerol that takes place in the endoplasmic reticulum. This second route may supplement this pathway. All membrane-localized enzymes are coloured dark green in the image. First, dihydroxyacetone phosphate (or glycerone phosphate) from glycolysis is used by the cytosolic enzyme glycerol-3-phosphate dehydrogenase [NAD(+)] to synthesize sn-glycerol 3-phosphate. Second, the mitochondrial outer membrane enzyme glycerol-3-phosphate acyltransferase esterifies an acyl-group to the sn-1 position of sn-glycerol 3-phosphate to form 1-acyl-sn-glycerol 3-phosphate (lysophosphatidic acid or LPA). Third, the enzyme 1-acyl-sn-glycerol-3-phosphate acyltransferase converts LPA into phosphatidic acid (PA or 1,2-diacyl-sn-glycerol 3-phosphate) by esterifying an acyl-group to the sn-2 position of the glycerol backbone. PA is then transferred to the inner mitochondrial membrane to continue cardiolipin synthesis. Fourth, magnesium-dependent phosphatidate cytidylyltransferase catalyzes the conversion of PA into CDP-diacylglycerol. Fifth, CDP-diacylglycerol--glycerol-3-phosphate 3-phosphatidyltransferase synthesizes phosphatidylglycerophosphate (PGP). Sixth, phosphatidylglycerophosphatase and protein-tyrosine phosphatase dephosphorylates PGP to form phosphatidylglycerol (PG). Last, cardiolipin synthase catalyzes the synthesis of cardiolipin by transferring a phosphatidyl group from a second CDP-diacylglycerol to PG. It requires a divalent metal cation cofactor. Newly synthesized cardiolipins undergo remodeling, a process carried out by the enzyme tafazzin. A mutated tafazzin gene disrupts this post-synthetic remodeling and causes Barth syndrome (BTHS), an X-linked human disease (PMID: 16973164). BTHS patients seem to lack acyl specificity and consequently, many potential cardiolipin species can exist (PMID: 16226238).

Reactions:
1. NADH + Dihydroxyacetone phosphate + Hydrogen Ion => NAD + Glycerol 3-phosphate; enzyme: Glycerol-3-phosphate dehydrogenase [NAD(+)], cytoplasmic (GPD1)
2. Isotetradecanoyl-CoA + Glycerol 3-phosphate => Coenzyme A + LPA(i-14:0/0:0); enzyme: Glycerol-3-phosphate acyltransferase 1, mitochondrial (GPAM)
3. LPA(i-14:0/0:0) + Isotetradecanoyl-CoA => Coenzyme A + PA(i-14:0/i-14:0); enzyme: 1-acyl-sn-glycerol-3-phosphate acyltransferase epsilon (AGPAT5)
4. PA(i-14:0/i-14:0) + Cytidine triphosphate => CDP-DG(i-14:0/i-14:0) + Pyrophosphate; enzyme: Phosphatidate cytidylyltransferase 2 (CDS2); EC 2.7.7.41
5. CDP-DG(i-14:0/i-14:0) + Glycerol 3-phosphate => Cytidine monophosphate + PGP(i-14:0/i-14:0); enzyme: CDP-diacylglycerol--glycerol-3-phosphate 3-phosphatidyltransferase, mitochondrial (PGS1); EC 2.7.8.5
6. PGP(i-14:0/i-14:0) + Water => PG(i-14:0/i-14:0) + Phosphate; enzyme: Phosphatidylglycerophosphatase and protein-tyrosine phosphatase 1 (PTPMT1)
7. PG(i-14:0/i-14:0) + CDP-DG(i-14:0/i-20:0) => Cytidine monophosphate + CL(i-14:0/i-14:0/i-14:0/i-20:0); enzyme: Cardiolipin synthase (CRLS1)

Linked pathways:
Glycolysis via Dihydroxyacetone phosphate

Proteins:
Phosphatidate cytidylyltransferase 2 (CDS2, O95674); Cardiolipin synthase (CRLS1, Q9UJA2); CDP-diacylglycerol--glycerol-3-phosphate 3-phosphatidyltransferase, mitochondrial (PGS1, Q32NB8); Glycerol-3-phosphate acyltransferase 1, mitochondrial (GPAM, Q9HCL2); Glycerol-3-phosphate dehydrogenase [NAD(+)], cytoplasmic (GPD1, P21695); Phosphatidylglycerophosphatase and protein-tyrosine phosphatase 1 (PTPMT1, Q8WUK0); 1-acyl-sn-glycerol-3-phosphate acyltransferase epsilon (AGPAT5, Q9NUQ2)

Metabolites:
CDP-DG(i-14:0/i-14:0); CDP-DG(i-14:0/i-20:0); CL(i-14:0/i-14:0/i-14:0/i-20:0); Coenzyme A; Cytidine monophosphate; Cytidine triphosphate; Dihydroxyacetone phosphate; Glycerol 3-phosphate; Hydrogen Ion; Isotetradecanoyl-CoA; LPA(i-14:0/0:0); NAD; NADH; PA(i-14:0/i-14:0); PG(i-14:0/i-14:0); PGP(i-14:0/i-14:0); Phosphate; Pyrophosphate; Water

References:
PMID 16678169, PMID 21173190, PMID 22409430, PMID 18238778, PMID 16460752, PMID 24549054, PMID 7772607, PMID 14702039, PMID 17974005